Lipoprotein lipase (gene LPL, UniProt P06858, HMDBP00310, locus 8p22); also called LPL (part 16 of 29)

Organism: Homo sapiens

Associated metabolites
TG(18:1(9Z)/20:4(5Z,8Z,11Z,14Z)/22:1(13Z)); TG(18:1(9Z)/20:4(5Z,8Z,11Z,14Z)/24:1(15Z)); TG(18:1(9Z)/20:4(5Z,8Z,11Z,14Z)/18:2(9Z,12Z)); TG(18:1(9Z)/20:4(5Z,8Z,11Z,14Z)/18:3(6Z,9Z,12Z)); TG(18:1(9Z)/20:4(5Z,8Z,11Z,14Z)/20:2n6); TG(18:1(9Z)/20:4(5Z,8Z,11Z,14Z)/20:3n6); TG(18:1(9Z)/20:4(5Z,8Z,11Z,14Z)/22:2(13Z,16Z)); TG(18:1(9Z)/20:4(5Z,8Z,11Z,14Z)/22:4(7Z,10Z,13Z,16Z)); TG(18:1(9Z)/20:4(5Z,8Z,11Z,14Z)/22:5(4Z,7Z,10Z,13Z,16Z)); TG(18:1(9Z)/20:4(5Z,8Z,11Z,14Z)/18:3(9Z,12Z,15Z)); TG(18:1(9Z)/20:4(5Z,8Z,11Z,14Z)/18:4(6Z,9Z,12Z,15Z)); TG(18:1(9Z)/20:4(5Z,8Z,11Z,14Z)/20:4(8Z,11Z,14Z,17Z)); TG(18:1(9Z)/20:4(5Z,8Z,11Z,14Z)/20:5(5Z,8Z,11Z,14Z,17Z)); TG(18:1(9Z)/20:4(5Z,8Z,11Z,14Z)/22:5(7Z,10Z,13Z,16Z,19Z)); TG(18:1(9Z)/20:4(5Z,8Z,11Z,14Z)/22:6(4Z,7Z,10Z,13Z,16Z,19Z)); TG(18:1(9Z)/20:4(5Z,8Z,11Z,14Z)/O-18:0); TG(18:1(9Z)/22:2(13Z,16Z)/18:1(9Z)); TG(18:1(9Z)/22:2(13Z,16Z)/20:1(11Z)); TG(18:1(9Z)/22:2(13Z,16Z)/20:3(5Z,8Z,11Z)); TG(18:1(9Z)/22:2(13Z,16Z)/22:1(13Z)); TG(18:1(9Z)/22:2(13Z,16Z)/24:1(15Z)); TG(18:1(9Z)/22:2(13Z,16Z)/18:2(9Z,12Z)); TG(18:1(9Z)/22:2(13Z,16Z)/18:3(6Z,9Z,12Z)); TG(18:1(9Z)/22:2(13Z,16Z)/20:2n6); TG(18:1(9Z)/22:2(13Z,16Z)/20:3n6); TG(18:1(9Z)/22:2(13Z,16Z)/20:4(5Z,8Z,11Z,14Z)); TG(18:1(9Z)/22:2(13Z,16Z)/22:2(13Z,16Z)); TG(18:1(9Z)/22:2(13Z,16Z)/22:4(7Z,10Z,13Z,16Z)); TG(18:1(9Z)/22:2(13Z,16Z)/22:5(4Z,7Z,10Z,13Z,16Z)); TG(18:1(9Z)/22:2(13Z,16Z)/18:3(9Z,12Z,15Z)); TG(18:1(9Z)/22:2(13Z,16Z)/18:4(6Z,9Z,12Z,15Z)); TG(18:1(9Z)/22:2(13Z,16Z)/20:4(8Z,11Z,14Z,17Z)); TG(18:1(9Z)/22:2(13Z,16Z)/20:5(5Z,8Z,11Z,14Z,17Z)); TG(18:1(9Z)/22:2(13Z,16Z)/22:5(7Z,10Z,13Z,16Z,19Z)); TG(18:1(9Z)/22:2(13Z,16Z)/22:6(4Z,7Z,10Z,13Z,16Z,19Z)); TG(18:1(9Z)/22:2(13Z,16Z)/O-18:0); TG(18:1(9Z)/22:4(7Z,10Z,13Z,16Z)/18:1(9Z)); TG(18:1(9Z)/22:4(7Z,10Z,13Z,16Z)/20:1(11Z)); TG(18:1(9Z)/22:4(7Z,10Z,13Z,16Z)/20:3(5Z,8Z,11Z)); TG(18:1(9Z)/22:4(7Z,10Z,13Z,16Z)/22:1(13Z)); TG(18:1(9Z)/22:4(7Z,10Z,13Z,16Z)/24:1(15Z)); TG(18:1(9Z)/22:4(7Z,10Z,13Z,16Z)/18:2(9Z,12Z)); TG(18:1(9Z)/22:4(7Z,10Z,13Z,16Z)/18:3(6Z,9Z,12Z)); TG(18:1(9Z)/22:4(7Z,10Z,13Z,16Z)/20:2n6); TG(18:1(9Z)/22:4(7Z,10Z,13Z,16Z)/20:3n6); TG(18:1(9Z)/22:4(7Z,10Z,13Z,16Z)/20:4(5Z,8Z,11Z,14Z)); TG(18:1(9Z)/22:4(7Z,10Z,13Z,16Z)/22:2(13Z,16Z)); TG(18:1(9Z)/22:4(7Z,10Z,13Z,16Z)/22:4(7Z,10Z,13Z,16Z)); TG(18:1(9Z)/22:4(7Z,10Z,13Z,16Z)/22:5(4Z,7Z,10Z,13Z,16Z)); TG(18:1(9Z)/22:4(7Z,10Z,13Z,16Z)/18:3(9Z,12Z,15Z)); TG(18:1(9Z)/22:4(7Z,10Z,13Z,16Z)/18:4(6Z,9Z,12Z,15Z)); TG(18:1(9Z)/22:4(7Z,10Z,13Z,16Z)/20:4(8Z,11Z,14Z,17Z)); TG(18:1(9Z)/22:4(7Z,10Z,13Z,16Z)/20:5(5Z,8Z,11Z,14Z,17Z)); TG(18:1(9Z)/22:4(7Z,10Z,13Z,16Z)/22:5(7Z,10Z,13Z,16Z,19Z)); TG(18:1(9Z)/22:4(7Z,10Z,13Z,16Z)/22:6(4Z,7Z,10Z,13Z,16Z,19Z)); TG(18:1(9Z)/22:4(7Z,10Z,13Z,16Z)/O-18:0); TG(18:1(9Z)/22:5(4Z,7Z,10Z,13Z,16Z)/18:1(9Z)); TG(18:1(9Z)/22:5(4Z,7Z,10Z,13Z,16Z)/20:1(11Z)); TG(18:1(9Z)/22:5(4Z,7Z,10Z,13Z,16Z)/20:3(5Z,8Z,11Z)); TG(18:1(9Z)/22:5(4Z,7Z,10Z,13Z,16Z)/22:1(13Z)); TG(18:1(9Z)/22:5(4Z,7Z,10Z,13Z,16Z)/24:1(15Z)); TG(18:1(9Z)/22:5(4Z,7Z,10Z,13Z,16Z)/18:2(9Z,12Z)); TG(18:1(9Z)/22:5(4Z,7Z,10Z,13Z,16Z)/18:3(6Z,9Z,12Z)); TG(18:1(9Z)/22:5(4Z,7Z,10Z,13Z,16Z)/20:2n6); TG(18:1(9Z)/22:5(4Z,7Z,10Z,13Z,16Z)/20:3n6); TG(18:1(9Z)/22:5(4Z,7Z,10Z,13Z,16Z)/20:4(5Z,8Z,11Z,14Z)); TG(18:1(9Z)/22:5(4Z,7Z,10Z,13Z,16Z)/22:2(13Z,16Z)); TG(18:1(9Z)/22:5(4Z,7Z,10Z,13Z,16Z)/22:4(7Z,10Z,13Z,16Z)); TG(18:1(9Z)/22:5(4Z,7Z,10Z,13Z,16Z)/22:5(4Z,7Z,10Z,13Z,16Z)); TG(18:1(9Z)/22:5(4Z,7Z,10Z,13Z,16Z)/18:3(9Z,12Z,15Z)); TG(18:1(9Z)/22:5(4Z,7Z,10Z,13Z,16Z)/18:4(6Z,9Z,12Z,15Z)); TG(18:1(9Z)/22:5(4Z,7Z,10Z,13Z,16Z)/20:4(8Z,11Z,14Z,17Z)); TG(18:1(9Z)/22:5(4Z,7Z,10Z,13Z,16Z)/20:5(5Z,8Z,11Z,14Z,17Z)); TG(18:1(9Z)/22:5(4Z,7Z,10Z,13Z,16Z)/22:5(7Z,10Z,13Z,16Z,19Z)); TG(18:1(9Z)/22:5(4Z,7Z,10Z,13Z,16Z)/22:6(4Z,7Z,10Z,13Z,16Z,19Z)); TG(18:1(9Z)/22:5(4Z,7Z,10Z,13Z,16Z)/O-18:0); TG(18:1(9Z)/18:3(9Z,12Z,15Z)/18:1(9Z)); TG(18:1(9Z)/18:3(9Z,12Z,15Z)/20:1(11Z)); TG(18:1(9Z)/18:3(9Z,12Z,15Z)/20:3(5Z,8Z,11Z)); TG(18:1(9Z)/18:3(9Z,12Z,15Z)/22:1(13Z)); TG(18:1(9Z)/18:3(9Z,12Z,15Z)/24:1(15Z)); TG(18:1(9Z)/18:3(9Z,12Z,15Z)/18:2(9Z,12Z)); TG(18:1(9Z)/18:3(9Z,12Z,15Z)/18:3(6Z,9Z,12Z)); TG(18:1(9Z)/18:3(9Z,12Z,15Z)/20:2n6); TG(18:1(9Z)/18:3(9Z,12Z,15Z)/20:3n6); TG(18:1(9Z)/18:3(9Z,12Z,15Z)/20:4(5Z,8Z,11Z,14Z)); TG(18:1(9Z)/18:3(9Z,12Z,15Z)/22:2(13Z,16Z)); TG(18:1(9Z)/18:3(9Z,12Z,15Z)/22:4(7Z,10Z,13Z,16Z)); TG(18:1(9Z)/18:3(9Z,12Z,15Z)/22:5(4Z,7Z,10Z,13Z,16Z)); TG(18:1(9Z)/18:3(9Z,12Z,15Z)/18:3(9Z,12Z,15Z)); TG(18:1(9Z)/18:3(9Z,12Z,15Z)/18:4(6Z,9Z,12Z,15Z)); TG(18:1(9Z)/18:3(9Z,12Z,15Z)/20:4(8Z,11Z,14Z,17Z)); TG(18:1(9Z)/18:3(9Z,12Z,15Z)/20:5(5Z,8Z,11Z,14Z,17Z)); TG(18:1(9Z)/18:3(9Z,12Z,15Z)/22:5(7Z,10Z,13Z,16Z,19Z)); TG(18:1(9Z)/18:3(9Z,12Z,15Z)/22:6(4Z,7Z,10Z,13Z,16Z,19Z)); TG(18:1(9Z)/18:3(9Z,12Z,15Z)/O-18:0); TG(18:1(9Z)/18:4(6Z,9Z,12Z,15Z)/18:1(9Z)); TG(18:1(9Z)/18:4(6Z,9Z,12Z,15Z)/20:1(11Z)); TG(18:1(9Z)/18:4(6Z,9Z,12Z,15Z)/20:3(5Z,8Z,11Z)); TG(18:1(9Z)/18:4(6Z,9Z,12Z,15Z)/22:1(13Z)); TG(18:1(9Z)/18:4(6Z,9Z,12Z,15Z)/24:1(15Z)); TG(18:1(9Z)/18:4(6Z,9Z,12Z,15Z)/18:2(9Z,12Z)); TG(18:1(9Z)/18:4(6Z,9Z,12Z,15Z)/18:3(6Z,9Z,12Z)); TG(18:1(9Z)/18:4(6Z,9Z,12Z,15Z)/20:2n6); TG(18:1(9Z)/18:4(6Z,9Z,12Z,15Z)/20:3n6); TG(18:1(9Z)/18:4(6Z,9Z,12Z,15Z)/20:4(5Z,8Z,11Z,14Z)); TG(18:1(9Z)/18:4(6Z,9Z,12Z,15Z)/22:2(13Z,16Z)); TG(18:1(9Z)/18:4(6Z,9Z,12Z,15Z)/22:4(7Z,10Z,13Z,16Z)); TG(18:1(9Z)/18:4(6Z,9Z,12Z,15Z)/22:5(4Z,7Z,10Z,13Z,16Z)); TG(18:1(9Z)/18:4(6Z,9Z,12Z,15Z)/18:3(9Z,12Z,15Z)); TG(18:1(9Z)/18:4(6Z,9Z,12Z,15Z)/18:4(6Z,9Z,12Z,15Z)); TG(18:1(9Z)/18:4(6Z,9Z,12Z,15Z)/20:4(8Z,11Z,14Z,17Z)); TG(18:1(9Z)/18:4(6Z,9Z,12Z,15Z)/20:5(5Z,8Z,11Z,14Z,17Z)); TG(18:1(9Z)/18:4(6Z,9Z,12Z,15Z)/22:5(7Z,10Z,13Z,16Z,19Z)); TG(18:1(9Z)/18:4(6Z,9Z,12Z,15Z)/22:6(4Z,7Z,10Z,13Z,16Z,19Z)); TG(18:1(9Z)/18:4(6Z,9Z,12Z,15Z)/O-18:0); TG(18:1(9Z)/20:4(8Z,11Z,14Z,17Z)/18:1(9Z)); TG(18:1(9Z)/20:4(8Z,11Z,14Z,17Z)/20:1(11Z)); TG(18:1(9Z)/20:4(8Z,11Z,14Z,17Z)/20:3(5Z,8Z,11Z)); TG(18:1(9Z)/20:4(8Z,11Z,14Z,17Z)/22:1(13Z)); TG(18:1(9Z)/20:4(8Z,11Z,14Z,17Z)/24:1(15Z)); TG(18:1(9Z)/20:4(8Z,11Z,14Z,17Z)/18:2(9Z,12Z)); TG(18:1(9Z)/20:4(8Z,11Z,14Z,17Z)/18:3(6Z,9Z,12Z)); TG(18:1(9Z)/20:4(8Z,11Z,14Z,17Z)/20:2n6); TG(18:1(9Z)/20:4(8Z,11Z,14Z,17Z)/20:3n6); TG(18:1(9Z)/20:4(8Z,11Z,14Z,17Z)/20:4(5Z,8Z,11Z,14Z)); TG(18:1(9Z)/20:4(8Z,11Z,14Z,17Z)/22:2(13Z,16Z)); TG(18:1(9Z)/20:4(8Z,11Z,14Z,17Z)/22:4(7Z,10Z,13Z,16Z)); TG(18:1(9Z)/20:4(8Z,11Z,14Z,17Z)/22:5(4Z,7Z,10Z,13Z,16Z)); TG(18:1(9Z)/20:4(8Z,11Z,14Z,17Z)/18:3(9Z,12Z,15Z)); TG(18:1(9Z)/20:4(8Z,11Z,14Z,17Z)/18:4(6Z,9Z,12Z,15Z)); TG(18:1(9Z)/20:4(8Z,11Z,14Z,17Z)/20:4(8Z,11Z,14Z,17Z)); TG(18:1(9Z)/20:4(8Z,11Z,14Z,17Z)/20:5(5Z,8Z,11Z,14Z,17Z)); TG(18:1(9Z)/20:4(8Z,11Z,14Z,17Z)/22:5(7Z,10Z,13Z,16Z,19Z)); TG(18:1(9Z)/20:4(8Z,11Z,14Z,17Z)/22:6(4Z,7Z,10Z,13Z,16Z,19Z)); TG(18:1(9Z)/20:4(8Z,11Z,14Z,17Z)/O-18:0); TG(18:1(9Z)/20:5(5Z,8Z,11Z,14Z,17Z)/18:1(9Z)); TG(18:1(9Z)/20:5(5Z,8Z,11Z,14Z,17Z)/20:1(11Z)); TG(18:1(9Z)/20:5(5Z,8Z,11Z,14Z,17Z)/20:3(5Z,8Z,11Z)); TG(18:1(9Z)/20:5(5Z,8Z,11Z,14Z,17Z)/22:1(13Z)); TG(18:1(9Z)/20:5(5Z,8Z,11Z,14Z,17Z)/24:1(15Z)); TG(18:1(9Z)/20:5(5Z,8Z,11Z,14Z,17Z)/18:2(9Z,12Z)); TG(18:1(9Z)/20:5(5Z,8Z,11Z,14Z,17Z)/18:3(6Z,9Z,12Z)); TG(18:1(9Z)/20:5(5Z,8Z,11Z,14Z,17Z)/20:2n6); TG(18:1(9Z)/20:5(5Z,8Z,11Z,14Z,17Z)/20:3n6); TG(18:1(9Z)/20:5(5Z,8Z,11Z,14Z,17Z)/20:4(5Z,8Z,11Z,14Z)); TG(18:1(9Z)/20:5(5Z,8Z,11Z,14Z,17Z)/22:2(13Z,16Z)); TG(18:1(9Z)/20:5(5Z,8Z,11Z,14Z,17Z)/22:4(7Z,10Z,13Z,16Z)); TG(18:1(9Z)/20:5(5Z,8Z,11Z,14Z,17Z)/22:5(4Z,7Z,10Z,13Z,16Z)); TG(18:1(9Z)/20:5(5Z,8Z,11Z,14Z,17Z)/18:3(9Z,12Z,15Z)); TG(18:1(9Z)/20:5(5Z,8Z,11Z,14Z,17Z)/18:4(6Z,9Z,12Z,15Z)); TG(18:1(9Z)/20:5(5Z,8Z,11Z,14Z,17Z)/20:4(8Z,11Z,14Z,17Z)); TG(18:1(9Z)/20:5(5Z,8Z,11Z,14Z,17Z)/20:5(5Z,8Z,11Z,14Z,17Z)); TG(18:1(9Z)/20:5(5Z,8Z,11Z,14Z,17Z)/22:5(7Z,10Z,13Z,16Z,19Z)); TG(18:1(9Z)/20:5(5Z,8Z,11Z,14Z,17Z)/22:6(4Z,7Z,10Z,13Z,16Z,19Z)); TG(18:1(9Z)/20:5(5Z,8Z,11Z,14Z,17Z)/O-18:0); TG(18:1(9Z)/22:5(7Z,10Z,13Z,16Z,19Z)/18:1(9Z)); TG(18:1(9Z)/22:5(7Z,10Z,13Z,16Z,19Z)/20:1(11Z)); TG(18:1(9Z)/22:5(7Z,10Z,13Z,16Z,19Z)/20:3(5Z,8Z,11Z)); TG(18:1(9Z)/22:5(7Z,10Z,13Z,16Z,19Z)/22:1(13Z)); TG(18:1(9Z)/22:5(7Z,10Z,13Z,16Z,19Z)/24:1(15Z)); TG(18:1(9Z)/22:5(7Z,10Z,13Z,16Z,19Z)/18:2(9Z,12Z)); TG(18:1(9Z)/22:5(7Z,10Z,13Z,16Z,19Z)/18:3(6Z,9Z,12Z)); TG(18:1(9Z)/22:5(7Z,10Z,13Z,16Z,19Z)/20:2n6); TG(18:1(9Z)/22:5(7Z,10Z,13Z,16Z,19Z)/20:3n6); TG(18:1(9Z)/22:5(7Z,10Z,13Z,16Z,19Z)/20:4(5Z,8Z,11Z,14Z)); TG(18:1(9Z)/22:5(7Z,10Z,13Z,16Z,19Z)/22:2(13Z,16Z)); TG(18:1(9Z)/22:5(7Z,10Z,13Z,16Z,19Z)/22:4(7Z,10Z,13Z,16Z)); TG(18:1(9Z)/22:5(7Z,10Z,13Z,16Z,19Z)/22:5(4Z,7Z,10Z,13Z,16Z)); TG(18:1(9Z)/22:5(7Z,10Z,13Z,16Z,19Z)/18:3(9Z,12Z,15Z)); TG(18:1(9Z)/22:5(7Z,10Z,13Z,16Z,19Z)/18:4(6Z,9Z,12Z,15Z)); TG(18:1(9Z)/22:5(7Z,10Z,13Z,16Z,19Z)/20:4(8Z,11Z,14Z,17Z)); TG(18:1(9Z)/22:5(7Z,10Z,13Z,16Z,19Z)/20:5(5Z,8Z,11Z,14Z,17Z)); TG(18:1(9Z)/22:5(7Z,10Z,13Z,16Z,19Z)/22:5(7Z,10Z,13Z,16Z,19Z)); TG(18:1(9Z)/22:5(7Z,10Z,13Z,16Z,19Z)/22:6(4Z,7Z,10Z,13Z,16Z,19Z)); TG(18:1(9Z)/22:5(7Z,10Z,13Z,16Z,19Z)/O-18:0); TG(18:1(9Z)/22:6(4Z,7Z,10Z,13Z,16Z,19Z)/18:1(9Z)); TG(18:1(9Z)/22:6(4Z,7Z,10Z,13Z,16Z,19Z)/20:1(11Z)); TG(18:1(9Z)/22:6(4Z,7Z,10Z,13Z,16Z,19Z)/20:3(5Z,8Z,11Z)); TG(18:1(9Z)/22:6(4Z,7Z,10Z,13Z,16Z,19Z)/22:1(13Z)); TG(18:1(9Z)/22:6(4Z,7Z,10Z,13Z,16Z,19Z)/24:1(15Z)); TG(18:1(9Z)/22:6(4Z,7Z,10Z,13Z,16Z,19Z)/18:2(9Z,12Z)); TG(18:1(9Z)/22:6(4Z,7Z,10Z,13Z,16Z,19Z)/18:3(6Z,9Z,12Z)); TG(18:1(9Z)/22:6(4Z,7Z,10Z,13Z,16Z,19Z)/20:2n6); TG(18:1(9Z)/22:6(4Z,7Z,10Z,13Z,16Z,19Z)/20:3n6); TG(18:1(9Z)/22:6(4Z,7Z,10Z,13Z,16Z,19Z)/20:4(5Z,8Z,11Z,14Z)); TG(18:1(9Z)/22:6(4Z,7Z,10Z,13Z,16Z,19Z)/22:2(13Z,16Z)); TG(18:1(9Z)/22:6(4Z,7Z,10Z,13Z,16Z,19Z)/22:4(7Z,10Z,13Z,16Z)); TG(18:1(9Z)/22:6(4Z,7Z,10Z,13Z,16Z,19Z)/22:5(4Z,7Z,10Z,13Z,16Z)); TG(18:1(9Z)/22:6(4Z,7Z,10Z,13Z,16Z,19Z)/18:3(9Z,12Z,15Z)); TG(18:1(9Z)/22:6(4Z,7Z,10Z,13Z,16Z,19Z)/18:4(6Z,9Z,12Z,15Z)); TG(18:1(9Z)/22:6(4Z,7Z,10Z,13Z,16Z,19Z)/20:4(8Z,11Z,14Z,17Z)); TG(18:1(9Z)/22:6(4Z,7Z,10Z,13Z,16Z,19Z)/20:5(5Z,8Z,11Z,14Z,17Z)); TG(18:1(9Z)/22:6(4Z,7Z,10Z,13Z,16Z,19Z)/22:5(7Z,10Z,13Z,16Z,19Z)); TG(18:1(9Z)/22:6(4Z,7Z,10Z,13Z,16Z,19Z)/22:6(4Z,7Z,10Z,13Z,16Z,19Z)); TG(18:1(9Z)/22:6(4Z,7Z,10Z,13Z,16Z,19Z)/O-18:0); TG(18:1(9Z)/O-18:0/18:1(9Z)); TG(18:1(9Z)/O-18:0/20:1(11Z)); TG(18:1(9Z)/O-18:0/20:3(5Z,8Z,11Z)); TG(18:1(9Z)/O-18:0/22:1(13Z)); TG(18:1(9Z)/O-18:0/24:1(15Z)); TG(18:1(9Z)/O-18:0/18:2(9Z,12Z)); TG(18:1(9Z)/O-18:0/18:3(6Z,9Z,12Z)); TG(18:1(9Z)/O-18:0/20:2n6); TG(18:1(9Z)/O-18:0/20:3n6); TG(18:1(9Z)/O-18:0/20:4(5Z,8Z,11Z,14Z)); TG(18:1(9Z)/O-18:0/22:2(13Z,16Z)); TG(18:1(9Z)/O-18:0/22:4(7Z,10Z,13Z,16Z)); TG(18:1(9Z)/O-18:0/22:5(4Z,7Z,10Z,13Z,16Z)); TG(18:1(9Z)/O-18:0/18:3(9Z,12Z,15Z)); TG(18:1(9Z)/O-18:0/18:4(6Z,9Z,12Z,15Z)); TG(18:1(9Z)/O-18:0/20:4(8Z,11Z,14Z,17Z)); TG(18:1(9Z)/O-18:0/20:5(5Z,8Z,11Z,14Z,17Z)); TG(18:1(9Z)/O-18:0/22:5(7Z,10Z,13Z,16Z,19Z)); TG(18:1(9Z)/O-18:0/22:6(4Z,7Z,10Z,13Z,16Z,19Z)); TG(20:1(11Z)/14:0/20:1(11Z)); TG(20:1(11Z)/14:0/20:3(5Z,8Z,11Z)); TG(20:1(11Z)/14:0/22:1(13Z)); TG(20:1(11Z)/14:0/24:1(15Z)); TG(20:1(11Z)/14:0/18:2(9Z,12Z)); TG(20:1(11Z)/14:0/18:3(6Z,9Z,12Z)); TG(20:1(11Z)/14:0/20:2n6); TG(20:1(11Z)/14:0/20:3n6); TG(20:1(11Z)/14:0/20:4(5Z,8Z,11Z,14Z)); TG(20:1(11Z)/14:0/22:2(13Z,16Z)); TG(20:1(11Z)/14:0/22:4(7Z,10Z,13Z,16Z)); TG(20:1(11Z)/14:0/22:5(4Z,7Z,10Z,13Z,16Z)); TG(20:1(11Z)/14:0/18:3(9Z,12Z,15Z)); TG(20:1(11Z)/14:0/18:4(6Z,9Z,12Z,15Z)); TG(20:1(11Z)/14:0/20:4(8Z,11Z,14Z,17Z)); TG(20:1(11Z)/14:0/20:5(5Z,8Z,11Z,14Z,17Z)); TG(20:1(11Z)/14:0/22:5(7Z,10Z,13Z,16Z,19Z)); TG(20:1(11Z)/14:0/22:6(4Z,7Z,10Z,13Z,16Z,19Z)); TG(20:1(11Z)/14:0/O-18:0); TG(20:1(11Z)/15:0/20:1(11Z)); TG(20:1(11Z)/15:0/20:3(5Z,8Z,11Z)); TG(20:1(11Z)/15:0/22:1(13Z)); TG(20:1(11Z)/15:0/24:1(15Z)); TG(20:1(11Z)/15:0/18:2(9Z,12Z)); TG(20:1(11Z)/15:0/18:3(6Z,9Z,12Z)); TG(20:1(11Z)/15:0/20:2n6); TG(20:1(11Z)/15:0/20:3n6); TG(20:1(11Z)/15:0/20:4(5Z,8Z,11Z,14Z)); TG(20:1(11Z)/15:0/22:2(13Z,16Z)); TG(20:1(11Z)/15:0/22:4(7Z,10Z,13Z,16Z)); TG(20:1(11Z)/15:0/22:5(4Z,7Z,10Z,13Z,16Z)); TG(20:1(11Z)/15:0/18:3(9Z,12Z,15Z)); TG(20:1(11Z)/15:0/18:4(6Z,9Z,12Z,15Z)); TG(20:1(11Z)/15:0/20:4(8Z,11Z,14Z,17Z)); TG(20:1(11Z)/15:0/20:5(5Z,8Z,11Z,14Z,17Z)); TG(20:1(11Z)/15:0/22:5(7Z,10Z,13Z,16Z,19Z)); TG(20:1(11Z)/15:0/22:6(4Z,7Z,10Z,13Z,16Z,19Z)); TG(20:1(11Z)/15:0/O-18:0); TG(20:1(11Z)/16:0/20:1(11Z)); TG(20:1(11Z)/16:0/20:3(5Z,8Z,11Z)); TG(20:1(11Z)/16:0/22:1(13Z)); TG(20:1(11Z)/16:0/24:1(15Z)); TG(20:1(11Z)/16:0/18:2(9Z,12Z)); TG(20:1(11Z)/16:0/18:3(6Z,9Z,12Z)); TG(20:1(11Z)/16:0/20:2n6); TG(20:1(11Z)/16:0/20:3n6); TG(20:1(11Z)/16:0/20:4(5Z,8Z,11Z,14Z)); TG(20:1(11Z)/16:0/22:2(13Z,16Z)); TG(20:1(11Z)/16:0/22:4(7Z,10Z,13Z,16Z)); TG(20:1(11Z)/16:0/22:5(4Z,7Z,10Z,13Z,16Z)); TG(20:1(11Z)/16:0/18:3(9Z,12Z,15Z)); TG(20:1(11Z)/16:0/18:4(6Z,9Z,12Z,15Z)); TG(20:1(11Z)/16:0/20:4(8Z,11Z,14Z,17Z)); TG(20:1(11Z)/16:0/20:5(5Z,8Z,11Z,14Z,17Z)); TG(20:1(11Z)/16:0/22:5(7Z,10Z,13Z,16Z,19Z)); TG(20:1(11Z)/16:0/22:6(4Z,7Z,10Z,13Z,16Z,19Z)); TG(20:1(11Z)/16:0/O-18:0); TG(20:1(11Z)/18:0/20:1(11Z)); TG(20:1(11Z)/18:0/20:3(5Z,8Z,11Z)); TG(20:1(11Z)/18:0/22:1(13Z)); TG(20:1(11Z)/18:0/24:1(15Z)); TG(20:1(11Z)/18:0/18:2(9Z,12Z)); TG(20:1(11Z)/18:0/18:3(6Z,9Z,12Z)); TG(20:1(11Z)/18:0/20:2n6); TG(20:1(11Z)/18:0/20:3n6); TG(20:1(11Z)/18:0/20:4(5Z,8Z,11Z,14Z)); TG(20:1(11Z)/18:0/22:2(13Z,16Z)); TG(20:1(11Z)/18:0/22:4(7Z,10Z,13Z,16Z)); TG(20:1(11Z)/18:0/22:5(4Z,7Z,10Z,13Z,16Z)); TG(20:1(11Z)/18:0/18:3(9Z,12Z,15Z)); TG(20:1(11Z)/18:0/18:4(6Z,9Z,12Z,15Z)); TG(20:1(11Z)/18:0/20:4(8Z,11Z,14Z,17Z)); TG(20:1(11Z)/18:0/20:5(5Z,8Z,11Z,14Z,17Z)); TG(20:1(11Z)/18:0/22:5(7Z,10Z,13Z,16Z,19Z)); TG(20:1(11Z)/18:0/22:6(4Z,7Z,10Z,13Z,16Z,19Z)); TG(20:1(11Z)/18:0/O-18:0); TG(20:1(11Z)/20:0/20:1(11Z)); TG(20:1(11Z)/20:0/20:3(5Z,8Z,11Z)); TG(20:1(11Z)/20:0/22:1(13Z)); TG(20:1(11Z)/20:0/24:1(15Z)); TG(20:1(11Z)/20:0/18:2(9Z,12Z)); TG(20:1(11Z)/20:0/18:3(6Z,9Z,12Z)); TG(20:1(11Z)/20:0/20:2n6); TG(20:1(11Z)/20:0/20:3n6); TG(20:1(11Z)/20:0/20:4(5Z,8Z,11Z,14Z)); TG(20:1(11Z)/20:0/22:2(13Z,16Z)); TG(20:1(11Z)/20:0/22:4(7Z,10Z,13Z,16Z)); TG(20:1(11Z)/20:0/22:5(4Z,7Z,10Z,13Z,16Z)); TG(20:1(11Z)/20:0/18:3(9Z,12Z,15Z)); TG(20:1(11Z)/20:0/18:4(6Z,9Z,12Z,15Z)); TG(20:1(11Z)/20:0/20:4(8Z,11Z,14Z,17Z)); TG(20:1(11Z)/20:0/20:5(5Z,8Z,11Z,14Z,17Z)); TG(20:1(11Z)/20:0/22:5(7Z,10Z,13Z,16Z,19Z)); TG(20:1(11Z)/20:0/22:6(4Z,7Z,10Z,13Z,16Z,19Z)); TG(20:1(11Z)/20:0/O-18:0); TG(20:1(11Z)/22:0/20:1(11Z)); TG(20:1(11Z)/22:0/20:3(5Z,8Z,11Z)); TG(20:1(11Z)/22:0/22:1(13Z)); TG(20:1(11Z)/22:0/24:1(15Z)); TG(20:1(11Z)/22:0/18:2(9Z,12Z)); TG(20:1(11Z)/22:0/18:3(6Z,9Z,12Z)); TG(20:1(11Z)/22:0/20:2n6); TG(20:1(11Z)/22:0/20:3n6); TG(20:1(11Z)/22:0/20:4(5Z,8Z,11Z,14Z)); TG(20:1(11Z)/22:0/22:2(13Z,16Z)); TG(20:1(11Z)/22:0/22:4(7Z,10Z,13Z,16Z)); TG(20:1(11Z)/22:0/22:5(4Z,7Z,10Z,13Z,16Z)); TG(20:1(11Z)/22:0/18:3(9Z,12Z,15Z)); TG(20:1(11Z)/22:0/18:4(6Z,9Z,12Z,15Z)); TG(20:1(11Z)/22:0/20:4(8Z,11Z,14Z,17Z)); TG(20:1(11Z)/22:0/20:5(5Z,8Z,11Z,14Z,17Z)); TG(20:1(11Z)/22:0/22:5(7Z,10Z,13Z,16Z,19Z)); TG(20:1(11Z)/22:0/22:6(4Z,7Z,10Z,13Z,16Z,19Z)); TG(20:1(11Z)/22:0/O-18:0); TG(20:1(11Z)/24:0/20:1(11Z)); TG(20:1(11Z)/24:0/20:3(5Z,8Z,11Z)); TG(20:1(11Z)/24:0/22:1(13Z)); TG(20:1(11Z)/24:0/24:1(15Z)); TG(20:1(11Z)/24:0/18:2(9Z,12Z)); TG(20:1(11Z)/24:0/18:3(6Z,9Z,12Z)); TG(20:1(11Z)/24:0/20:2n6); TG(20:1(11Z)/24:0/20:3n6); TG(20:1(11Z)/24:0/20:4(5Z,8Z,11Z,14Z)); TG(20:1(11Z)/24:0/22:2(13Z,16Z)); TG(20:1(11Z)/24:0/22:4(7Z,10Z,13Z,16Z)); TG(20:1(11Z)/24:0/22:5(4Z,7Z,10Z,13Z,16Z)); TG(20:1(11Z)/24:0/18:3(9Z,12Z,15Z)); TG(20:1(11Z)/24:0/18:4(6Z,9Z,12Z,15Z)); TG(20:1(11Z)/24:0/20:4(8Z,11Z,14Z,17Z)); TG(20:1(11Z)/24:0/20:5(5Z,8Z,11Z,14Z,17Z)); TG(20:1(11Z)/24:0/22:5(7Z,10Z,13Z,16Z,19Z)); TG(20:1(11Z)/24:0/22:6(4Z,7Z,10Z,13Z,16Z,19Z)); TG(20:1(11Z)/24:0/O-18:0); TG(20:1(11Z)/14:1(9Z)/20:1(11Z)); TG(20:1(11Z)/14:1(9Z)/20:3(5Z,8Z,11Z)); TG(20:1(11Z)/14:1(9Z)/22:1(13Z)); TG(20:1(11Z)/14:1(9Z)/24:1(15Z)); TG(20:1(11Z)/14:1(9Z)/18:2(9Z,12Z)); TG(20:1(11Z)/14:1(9Z)/18:3(6Z,9Z,12Z)); TG(20:1(11Z)/14:1(9Z)/20:2n6); TG(20:1(11Z)/14:1(9Z)/20:3n6); TG(20:1(11Z)/14:1(9Z)/20:4(5Z,8Z,11Z,14Z)); TG(20:1(11Z)/14:1(9Z)/22:2(13Z,16Z)); TG(20:1(11Z)/14:1(9Z)/22:4(7Z,10Z,13Z,16Z)); TG(20:1(11Z)/14:1(9Z)/22:5(4Z,7Z,10Z,13Z,16Z)); TG(20:1(11Z)/14:1(9Z)/18:3(9Z,12Z,15Z)); TG(20:1(11Z)/14:1(9Z)/18:4(6Z,9Z,12Z,15Z)); TG(20:1(11Z)/14:1(9Z)/20:4(8Z,11Z,14Z,17Z)); TG(20:1(11Z)/14:1(9Z)/20:5(5Z,8Z,11Z,14Z,17Z)); TG(20:1(11Z)/14:1(9Z)/22:5(7Z,10Z,13Z,16Z,19Z)); TG(20:1(11Z)/14:1(9Z)/22:6(4Z,7Z,10Z,13Z,16Z,19Z)); TG(20:1(11Z)/14:1(9Z)/O-18:0); TG(20:1(11Z)/16:1(9Z)/20:1(11Z)); TG(20:1(11Z)/16:1(9Z)/20:3(5Z,8Z,11Z)); TG(20:1(11Z)/16:1(9Z)/22:1(13Z)); TG(20:1(11Z)/16:1(9Z)/24:1(15Z)); TG(20:1(11Z)/16:1(9Z)/18:2(9Z,12Z)); TG(20:1(11Z)/16:1(9Z)/18:3(6Z,9Z,12Z)); TG(20:1(11Z)/16:1(9Z)/20:2n6); TG(20:1(11Z)/16:1(9Z)/20:3n6); TG(20:1(11Z)/16:1(9Z)/20:4(5Z,8Z,11Z,14Z)); TG(20:1(11Z)/16:1(9Z)/22:2(13Z,16Z)); TG(20:1(11Z)/16:1(9Z)/22:4(7Z,10Z,13Z,16Z)); TG(20:1(11Z)/16:1(9Z)/22:5(4Z,7Z,10Z,13Z,16Z)); TG(20:1(11Z)/16:1(9Z)/18:3(9Z,12Z,15Z)); TG(20:1(11Z)/16:1(9Z)/18:4(6Z,9Z,12Z,15Z)); TG(20:1(11Z)/16:1(9Z)/20:4(8Z,11Z,14Z,17Z)); TG(20:1(11Z)/16:1(9Z)/20:5(5Z,8Z,11Z,14Z,17Z)); TG(20:1(11Z)/16:1(9Z)/22:5(7Z,10Z,13Z,16Z,19Z)); TG(20:1(11Z)/16:1(9Z)/22:6(4Z,7Z,10Z,13Z,16Z,19Z)); TG(20:1(11Z)/16:1(9Z)/O-18:0); TG(20:1(11Z)/18:1(11Z)/20:1(11Z)); TG(20:1(11Z)/18:1(11Z)/20:3(5Z,8Z,11Z)); TG(20:1(11Z)/18:1(11Z)/22:1(13Z)); TG(20:1(11Z)/18:1(11Z)/24:1(15Z)); TG(20:1(11Z)/18:1(11Z)/18:2(9Z,12Z)); TG(20:1(11Z)/18:1(11Z)/18:3(6Z,9Z,12Z)); TG(20:1(11Z)/18:1(11Z)/20:2n6); TG(20:1(11Z)/18:1(11Z)/20:3n6); TG(20:1(11Z)/18:1(11Z)/20:4(5Z,8Z,11Z,14Z)); TG(20:1(11Z)/18:1(11Z)/22:2(13Z,16Z)); TG(20:1(11Z)/18:1(11Z)/22:4(7Z,10Z,13Z,16Z)); TG(20:1(11Z)/18:1(11Z)/22:5(4Z,7Z,10Z,13Z,16Z)); TG(20:1(11Z)/18:1(11Z)/18:3(9Z,12Z,15Z)); TG(20:1(11Z)/18:1(11Z)/18:4(6Z,9Z,12Z,15Z)); TG(20:1(11Z)/18:1(11Z)/20:4(8Z,11Z,14Z,17Z)); TG(20:1(11Z)/18:1(11Z)/20:5(5Z,8Z,11Z,14Z,17Z)); TG(20:1(11Z)/18:1(11Z)/22:5(7Z,10Z,13Z,16Z,19Z)); TG(20:1(11Z)/18:1(11Z)/22:6(4Z,7Z,10Z,13Z,16Z,19Z)); TG(20:1(11Z)/18:1(11Z)/O-18:0); TG(20:1(11Z)/18:1(9Z)/20:1(11Z)); TG(20:1(11Z)/18:1(9Z)/20:3(5Z,8Z,11Z)); TG(20:1(11Z)/18:1(9Z)/22:1(13Z)); TG(20:1(11Z)/18:1(9Z)/24:1(15Z)); TG(20:1(11Z)/18:1(9Z)/18:2(9Z,12Z)); TG(20:1(11Z)/18:1(9Z)/18:3(6Z,9Z,12Z)); TG(20:1(11Z)/18:1(9Z)/20:2n6); TG(20:1(11Z)/18:1(9Z)/20:3n6); TG(20:1(11Z)/18:1(9Z)/20:4(5Z,8Z,11Z,14Z)); TG(20:1(11Z)/18:1(9Z)/22:2(13Z,16Z)); TG(20:1(11Z)/18:1(9Z)/22:4(7Z,10Z,13Z,16Z)); TG(20:1(11Z)/18:1(9Z)/22:5(4Z,7Z,10Z,13Z,16Z)); TG(20:1(11Z)/18:1(9Z)/18:3(9Z,12Z,15Z)); TG(20:1(11Z)/18:1(9Z)/18:4(6Z,9Z,12Z,15Z)); TG(20:1(11Z)/18:1(9Z)/20:4(8Z,11Z,14Z,17Z)); TG(20:1(11Z)/18:1(9Z)/20:5(5Z,8Z,11Z,14Z,17Z)); TG(20:1(11Z)/18:1(9Z)/22:5(7Z,10Z,13Z,16Z,19Z)); TG(20:1(11Z)/18:1(9Z)/22:6(4Z,7Z,10Z,13Z,16Z,19Z)); TG(20:1(11Z)/18:1(9Z)/O-18:0); TG(20:1(11Z)/20:1(11Z)/20:3(5Z,8Z,11Z)); TG(20:1(11Z)/20:1(11Z)/22:1(13Z)); TG(20:1(11Z)/20:1(11Z)/24:1(15Z)); TG(20:1(11Z)/20:1(11Z)/18:2(9Z,12Z)); TG(20:1(11Z)/20:1(11Z)/18:3(6Z,9Z,12Z)); TG(20:1(11Z)/20:1(11Z)/20:2n6); TG(20:1(11Z)/20:1(11Z)/20:3n6); TG(20:1(11Z)/20:1(11Z)/22:2(13Z,16Z)); TG(20:1(11Z)/20:1(11Z)/22:4(7Z,10Z,13Z,16Z)); TG(20:1(11Z)/20:1(11Z)/22:5(4Z,7Z,10Z,13Z,16Z)); TG(20:1(11Z)/20:1(11Z)/18:3(9Z,12Z,15Z)); TG(20:1(11Z)/20:1(11Z)/18:4(6Z,9Z,12Z,15Z)); TG(20:1(11Z)/20:1(11Z)/20:4(8Z,11Z,14Z,17Z)); TG(20:1(11Z)/20:1(11Z)/20:5(5Z,8Z,11Z,14Z,17Z)); TG(20:1(11Z)/20:1(11Z)/22:5(7Z,10Z,13Z,16Z,19Z)); TG(20:1(11Z)/20:1(11Z)/22:6(4Z,7Z,10Z,13Z,16Z,19Z)); TG(20:1(11Z)/20:1(11Z)/O-18:0); TG(20:1(11Z)/20:3(5Z,8Z,11Z)/20:1(11Z)); TG(20:1(11Z)/20:3(5Z,8Z,11Z)/20:3(5Z,8Z,11Z)); TG(20:1(11Z)/20:3(5Z,8Z,11Z)/22:1(13Z)); TG(20:1(11Z)/20:3(5Z,8Z,11Z)/24:1(15Z)); TG(20:1(11Z)/20:3(5Z,8Z,11Z)/18:2(9Z,12Z)); TG(20:1(11Z)/20:3(5Z,8Z,11Z)/18:3(6Z,9Z,12Z)); TG(20:1(11Z)/20:3(5Z,8Z,11Z)/20:2n6); TG(20:1(11Z)/20:3(5Z,8Z,11Z)/20:3n6); TG(20:1(11Z)/20:3(5Z,8Z,11Z)/20:4(5Z,8Z,11Z,14Z)); TG(20:1(11Z)/20:3(5Z,8Z,11Z)/22:2(13Z,16Z)); TG(20:1(11Z)/20:3(5Z,8Z,11Z)/22:4(7Z,10Z,13Z,16Z)); TG(20:1(11Z)/20:3(5Z,8Z,11Z)/22:5(4Z,7Z,10Z,13Z,16Z)); TG(20:1(11Z)/20:3(5Z,8Z,11Z)/18:3(9Z,12Z,15Z)); TG(20:1(11Z)/20:3(5Z,8Z,11Z)/18:4(6Z,9Z,12Z,15Z)); TG(20:1(11Z)/20:3(5Z,8Z,11Z)/20:4(8Z,11Z,14Z,17Z)); TG(20:1(11Z)/20:3(5Z,8Z,11Z)/20:5(5Z,8Z,11Z,14Z,17Z)); TG(20:1(11Z)/20:3(5Z,8Z,11Z)/22:5(7Z,10Z,13Z,16Z,19Z)); TG(20:1(11Z)/20:3(5Z,8Z,11Z)/22:6(4Z,7Z,10Z,13Z,16Z,19Z)); TG(20:1(11Z)/20:3(5Z,8Z,11Z)/O-18:0); TG(20:1(11Z)/22:1(13Z)/20:1(11Z)); TG(20:1(11Z)/22:1(13Z)/20:3(5Z,8Z,11Z)); TG(20:1(11Z)/22:1(13Z)/22:1(13Z)); TG(20:1(11Z)/22:1(13Z)/24:1(15Z)); TG(20:1(11Z)/22:1(13Z)/18:2(9Z,12Z)); TG(20:1(11Z)/22:1(13Z)/18:3(6Z,9Z,12Z)); TG(20:1(11Z)/22:1(13Z)/20:2n6); TG(20:1(11Z)/22:1(13Z)/20:3n6); TG(20:1(11Z)/22:1(13Z)/20:4(5Z,8Z,11Z,14Z)); TG(20:1(11Z)/22:1(13Z)/22:2(13Z,16Z)); TG(20:1(11Z)/22:1(13Z)/22:4(7Z,10Z,13Z,16Z)); TG(20:1(11Z)/22:1(13Z)/22:5(4Z,7Z,10Z,13Z,16Z)); TG(20:1(11Z)/22:1(13Z)/18:3(9Z,12Z,15Z)); TG(20:1(11Z)/22:1(13Z)/18:4(6Z,9Z,12Z,15Z)); TG(20:1(11Z)/22:1(13Z)/20:4(8Z,11Z,14Z,17Z)); TG(20:1(11Z)/22:1(13Z)/20:5(5Z,8Z,11Z,14Z,17Z)); TG(20:1(11Z)/22:1(13Z)/22:5(7Z,10Z,13Z,16Z,19Z)); TG(20:1(11Z)/22:1(13Z)/22:6(4Z,7Z,10Z,13Z,16Z,19Z)); TG(20:1(11Z)/22:1(13Z)/O-18:0); TG(20:1(11Z)/24:1(15Z)/20:1(11Z)); TG(20:1(11Z)/24:1(15Z)/20:3(5Z,8Z,11Z)); TG(20:1(11Z)/24:1(15Z)/22:1(13Z)); TG(20:1(11Z)/24:1(15Z)/24:1(15Z)); TG(20:1(11Z)/24:1(15Z)/18:2(9Z,12Z)); TG(20:1(11Z)/24:1(15Z)/18:3(6Z,9Z,12Z)); TG(20:1(11Z)/24:1(15Z)/20:2n6); TG(20:1(11Z)/24:1(15Z)/20:3n6); TG(20:1(11Z)/24:1(15Z)/20:4(5Z,8Z,11Z,14Z)); TG(20:1(11Z)/24:1(15Z)/22:2(13Z,16Z)); TG(20:1(11Z)/24:1(15Z)/22:4(7Z,10Z,13Z,16Z)); TG(20:1(11Z)/24:1(15Z)/22:5(4Z,7Z,10Z,13Z,16Z)); TG(20:1(11Z)/24:1(15Z)/18:3(9Z,12Z,15Z)); TG(20:1(11Z)/24:1(15Z)/18:4(6Z,9Z,12Z,15Z)); TG(20:1(11Z)/24:1(15Z)/20:4(8Z,11Z,14Z,17Z)); TG(20:1(11Z)/24:1(15Z)/20:5(5Z,8Z,11Z,14Z,17Z)); TG(20:1(11Z)/24:1(15Z)/22:5(7Z,10Z,13Z,16Z,19Z)); TG(20:1(11Z)/24:1(15Z)/22:6(4Z,7Z,10Z,13Z,16Z,19Z)); TG(20:1(11Z)/24:1(15Z)/O-18:0); TG(20:1(11Z)/18:2(9Z,12Z)/20:1(11Z)); TG(20:1(11Z)/18:2(9Z,12Z)/20:3(5Z,8Z,11Z)); TG(20:1(11Z)/18:2(9Z,12Z)/22:1(13Z)); TG(20:1(11Z)/18:2(9Z,12Z)/24:1(15Z)); TG(20:1(11Z)/18:2(9Z,12Z)/18:2(9Z,12Z)); TG(20:1(11Z)/18:2(9Z,12Z)/18:3(6Z,9Z,12Z)); TG(20:1(11Z)/18:2(9Z,12Z)/20:2n6); TG(20:1(11Z)/18:2(9Z,12Z)/20:3n6); TG(20:1(11Z)/18:2(9Z,12Z)/20:4(5Z,8Z,11Z,14Z)); TG(20:1(11Z)/18:2(9Z,12Z)/22:2(13Z,16Z)); TG(20:1(11Z)/18:2(9Z,12Z)/22:4(7Z,10Z,13Z,16Z)); TG(20:1(11Z)/18:2(9Z,12Z)/22:5(4Z,7Z,10Z,13Z,16Z)); TG(20:1(11Z)/18:2(9Z,12Z)/18:3(9Z,12Z,15Z)); TG(20:1(11Z)/18:2(9Z,12Z)/18:4(6Z,9Z,12Z,15Z)); TG(20:1(11Z)/18:2(9Z,12Z)/20:4(8Z,11Z,14Z,17Z)); TG(20:1(11Z)/18:2(9Z,12Z)/20:5(5Z,8Z,11Z,14Z,17Z)); TG(20:1(11Z)/18:2(9Z,12Z)/22:5(7Z,10Z,13Z,16Z,19Z)); TG(20:1(11Z)/18:2(9Z,12Z)/22:6(4Z,7Z,10Z,13Z,16Z,19Z)); TG(20:1(11Z)/18:2(9Z,12Z)/O-18:0); TG(20:1(11Z)/18:3(6Z,9Z,12Z)/20:1(11Z)); TG(20:1(11Z)/18:3(6Z,9Z,12Z)/20:3(5Z,8Z,11Z)); TG(20:1(11Z)/18:3(6Z,9Z,12Z)/22:1(13Z))